Cardiolipin Biosynthesis CL(a-13:0/i-12:0/i-19:0/a-25:0) (SMP0045495, PW046401)

Organism: Homo sapiens
Category: Disease

Steps
1. NADH + Dihydroxyacetone phosphate + Hydrogen Ion => NAD + Glycerol 3-phosphate; catalyst: Glycerol-3-phosphate dehydrogenase [NAD(+)], cytoplasmic (GPD1)
2. Anteisotridecanoyl-CoA + Glycerol 3-phosphate => Coenzyme A + LPA(a-13:0/0:0); catalyst: Glycerol-3-phosphate acyltransferase 1, mitochondrial (GPAM)
3. Isododecanoyl-CoA + LPA(a-13:0/0:0) => Coenzyme A + PA(a-13:0/i-12:0); catalyst: 1-acyl-sn-glycerol-3-phosphate acyltransferase epsilon (AGPAT5)
4. PA(a-13:0/i-12:0) + Cytidine triphosphate => CDP-DG(a-13:0/i-12:0) + Pyrophosphate; catalyst: Phosphatidate cytidylyltransferase 2 (CDS2); EC 2.7.7.41
5. CDP-DG(a-13:0/i-12:0) + Glycerol 3-phosphate => Cytidine monophosphate + PGP(a-13:0/i-12:0); catalyst: CDP-diacylglycerol--glycerol-3-phosphate 3-phosphatidyltransferase, mitochondrial (PGS1); EC 2.7.8.5
6. Water + PGP(a-13:0/i-12:0) => PG(a-13:0/i-12:0) + Phosphate; catalyst: Phosphatidylglycerophosphatase and protein-tyrosine phosphatase 1 (PTPMT1)
7. CDP-DG(i-19:0/a-25:0) + PG(a-13:0/i-12:0) => Cytidine monophosphate + CL(a-13:0/i-12:0/i-19:0/a-25:0); catalyst: Cardiolipin synthase (CRLS1)

Linked pathways
Glycolysis via Dihydroxyacetone phosphate

Proteins
Phosphatidate cytidylyltransferase 2 (CDS2, O95674); Cardiolipin synthase (CRLS1, Q9UJA2); CDP-diacylglycerol--glycerol-3-phosphate 3-phosphatidyltransferase, mitochondrial (PGS1, Q32NB8); Glycerol-3-phosphate acyltransferase 1, mitochondrial (GPAM, Q9HCL2); Glycerol-3-phosphate dehydrogenase [NAD(+)], cytoplasmic (GPD1, P21695); Phosphatidylglycerophosphatase and protein-tyrosine phosphatase 1 (PTPMT1, Q8WUK0); 1-acyl-sn-glycerol-3-phosphate acyltransferase epsilon (AGPAT5, Q9NUQ2)

Metabolites
Anteisotridecanoyl-CoA; CDP-DG(a-13:0/i-12:0); CDP-DG(i-19:0/a-25:0); CL(a-13:0/i-12:0/i-19:0/a-25:0); Coenzyme A; Cytidine monophosphate; Cytidine triphosphate; Dihydroxyacetone phosphate; Glycerol 3-phosphate; Hydrogen Ion; Isododecanoyl-CoA; LPA(a-13:0/0:0); NAD; NADH; PA(a-13:0/i-12:0); PG(a-13:0/i-12:0); PGP(a-13:0/i-12:0); Phosphate; Pyrophosphate; Water

Summary
Cardiolipin (CL) is an important component of the inner mitochondrial membrane where it constitutes about 20% of the total lipid composition. It is essential for the optimal function of numerous enzymes that are involved in mitochondrial energy metabolism. (Wikipedia) Cardiolipin biosynthesis occurs mainly in the mitochondria, but there also exists an alternative synthesis route for CDP-diacylglycerol that takes place in the endoplasmic reticulum. This second route may supplement this pathway. All membrane-localized enzymes are coloured dark green in the image. First, dihydroxyacetone phosphate (or glycerone phosphate) from glycolysis is used by the cytosolic enzyme glycerol-3-phosphate dehydrogenase [NAD(+)] to synthesize sn-glycerol 3-phosphate. Second, the mitochondrial outer membrane enzyme glycerol-3-phosphate acyltransferase esterifies an acyl-group to the sn-1 position of sn-glycerol 3-phosphate to form 1-acyl-sn-glycerol 3-phosphate (lysophosphatidic acid or LPA). Third, the enzyme 1-acyl-sn-glycerol-3-phosphate acyltransferase converts LPA into phosphatidic acid (PA or 1,2-diacyl-sn-glycerol 3-phosphate) by esterifying an acyl-group to the sn-2 position of the glycerol backbone. PA is then transferred to the inner mitochondrial membrane to continue cardiolipin synthesis. Fourth, magnesium-dependent phosphatidate cytidylyltransferase catalyzes the conversion of PA into CDP-diacylglycerol. Fifth, CDP-diacylglycerol--glycerol-3-phosphate 3-phosphatidyltransferase synthesizes phosphatidylglycerophosphate (PGP). Sixth, phosphatidylglycerophosphatase and protein-tyrosine phosphatase dephosphorylates PGP to form phosphatidylglycerol (PG). Last, cardiolipin synthase catalyzes the synthesis of cardiolipin by transferring a phosphatidyl group from a second CDP-diacylglycerol to PG. It requires a divalent metal cation cofactor. Newly synthesized cardiolipins undergo remodeling, a process carried out by the enzyme tafazzin. A mutated tafazzin gene disrupts this post-synthetic remodeling and causes Barth syndrome (BTHS), an X-linked human disease (PMID: 16973164). BTHS patients seem to lack acyl specificity and consequently, many potential cardiolipin species can exist (PMID: 16226238).

References
PMID 16678169, PMID 21173190, PMID 22409430, PMID 18238778, PMID 16460752, PMID 24549054, PMID 7772607, PMID 14702039, PMID 17974005